Citrate cycle (TCA cycle) in Faecalicoccus pleomorphus (metagenomic species pangenome msp_0831)
Subsystem of Gut microbiome atlas model msp_0831, a genome-scale metabolic model of Faecalicoccus pleomorphus (metagenomic species pangenome msp_0831). It holds 6 reactions.
The model file names no subsystems; reactions are grouped by the subsystem or pathway that their identifiers have in BiGG, VMH, KEGG or MetaCyc, so a group may be only a fragment of its pathway.

1. Citrate oxaloacetate-lyase ((pro-3S)-CH2COO- -> acetyl-CoA) (rxn00256), EC 2.3.3.1, 2.3.3.3, 4.1.3.7
   H2O + Acetyl-CoA + Oxaloacetate → CoA + H+ + Citrate  (cytosol)

2. citrate hydro-lyase (rxn00974), EC 4.2.1.3, 4.2.1.4
   Citrate ⇌ H2O + cis-Aconitate  (cytosol)

3. isocitrate hydro-lyase (rxn01388), EC 4.2.1.3
   Isocitrate ⇌ H2O + cis-Aconitate  (cytosol)

4. Isocitrate:NAD+ oxidoreductase (decarboxylating) (rxn00505), EC 1.1.1.41, 1.1.1.286
   NAD + Isocitrate → NADH + CO2 + 2-Oxoglutarate  (cytosol)

5. (S)-Malate hydro-lyase (rxn00799), EC 4.2.1.2
   L-Malate ⇌ H2O + Fumarate  (cytosol)

6. Succinate:ubiquinone oxidoreductase (rxn06109), EC 1.3.5.1
   Succinate + Q ⇌ Fumarate + QH2  (cytosol)